PlantCoreMetabolism v2.0.0 (sshameer/Sorghum): &beta
Organism: an organism or community that the file does not name
4 reactions.

reaction | equation | compartment | EC | gene rule | PMID
PROPCOASYN-RXN:NIL | PROPIONYL-COA + NAD => ACRYLYL-COA + NADH + H+ | peroxisome | 1.3.99.3 | - | -
RXN-6383:NIL | 3-HYDROXY-PROPIONYL-COA <=> H2O + ACRYLYL-COA + 4 H+ | peroxisome | 4.2.1.17 | - | -
RXN-6384:NIL | H2O + 3-HYDROXY-PROPIONYL-COA => 5 H+ + CO-A + 3-HYDROXY-PROPIONATE | peroxisome | 3.1.2.4 | - | -
3-HYDROXYPROPIONATE-DEHYDROGENASE-RXN:NIL | NAD + 3-HYDROXY-PROPIONATE => H+ + NADH + MALONATE-S-ALD | mitochondrion | 1.1.1.59 | - | -